Taurine and hypotaurine metabolism in Bacteroides fragilis CL03T12C07
Subsystem of 997879.7 (emmamglass/PATHGENN), a genome-scale metabolic model of Bacteroides fragilis CL03T12C07. It holds 5 reactions and 4 genes.
The model file names no subsystems; reactions are grouped by the subsystem or pathway that their identifiers have in BiGG, VMH, KEGG or MetaCyc, so a group may be only a fragment of its pathway.
Gene identifiers with a prefix, such as bfr:BF0479, appear to be sequence matches in KEGG and can belong to other species.

1. Acetate Kinase (Ec:2.7.2.1), EC 2.7.2.15
   ATP + Acetate <-> Acetylphosphate + ADP  (cytosol)
   Genes: bfr:BF0479

2. Acetyl-Coa:Phosphate Acetyltransferase, EC 2.3.1.8
   Phosphate + Acetyl-CoA <-> CoA + Acetylphosphate  (cytosol)
   Genes: bfr:BF0478

3. 3-Sulfino-L-alanine carboxy-lyase, EC 4.1.1.15, 4.1.1.29
   H+ + 3-Sulfinoalanine -> Hypotaurine + CO2  (cytosol)
   Genes: bfr:BF0454

4. 3-Sulfo-L-Alanine Carboxy-Lyase (Taurine-Forming), EC 4.1.1.-, 4.1.1.15, 4.1.1.29
   H+ + L-Cysteate -> CO2 + Taurine  (cytosol)
   Genes: bfr:BF0454

5. (5-L-Glutamyl)-Peptide:Taurine 5-Glutamyltransferase, EC 2.3.2.2
   Taurine + (5-L-Glutamyl)-peptide <-> 5-Glutamyl-taurine + Peptide  (cytosol)
   Genes: hpaz:K756_11830

Genes: bfr:BF0479, bfr:BF0478, hpaz:K756_11830, bfr:BF0454